Path2Models BMID000000141220: Citrate cycle (TCA cycle)
Organism: Escherichia coli O81 (strain ED1a)
25 reactions and 55 genes.
The model assigns no subsystems; reactions are grouped by the KEGG pathway of their KEGG reaction, so a group may be only a fragment of its pathway. Arrows are two-way because the pipeline did not curate directions.

1. oxalosuccinate carboxy-lyase (2-oxoglutarate-forming), EC 1.1.1.41, 1.1.1.42, 4.1.1.-
   H(+) + oxalatosuccinate(3-) <-> CO(2) + 2-oxoglutarate  (intracellular)
   Genes: ECED1_1280 or MetaCyc_GJCU_1303_MONOMER

2. R00621, EC 1.2.4.2
   2 H(+) + 2-oxoglutarate + Thiamine diphosphate <-> CO(2) + 3-Carboxy-1-hydroxypropyl-ThPP  (intracellular)
   Genes: ECED1_0695 or ECED1_0120 or ECED1_0696 or ECED1_4771 or ECED1_4772

3. R03316, EC 1.2.4.2
   [Dihydrolipoyllysine-residue succinyltransferase] S-succinyldihydrolipoyllysine + Thiamine diphosphate <-> 3-Carboxy-1-hydroxypropyl-ThPP + Enzyme N6-(lipoyl)lysine  (intracellular)
   Genes: ECED1_0695 or ECED1_0120 or ECED1_0696 or ECED1_4771 or ECED1_4772

4. R03270, EC 1.2.4.1
   H(+) + [Dihydrolipoyllysine-residue acetyltransferase] S-acetyldihydrolipoyllysine + Thiamine diphosphate <-> 2-Hydroxyethyl-ThPP + Enzyme N6-(lipoyl)lysine  (intracellular)
   Genes: ECED1_0118 or ECED1_0119 or ECED1_0120 or ECED1_4772

5. pyruvate:thiamin diphosphate acetaldehydetransferase (decarboxylating), EC 1.2.4.1, 2.2.1.6, 4.1.1.1
   H(+) + H(+) + pyruvate + Thiamine diphosphate <-> CO(2) + 2-Hydroxyethyl-ThPP  (intracellular)
   Genes: ECED1_0118 or ECED1_0079 or ECED1_0080 or ECED1_4366 or ECED1_4367 or ECED1_4454 or ECED1_4455 or ECED1_0119 or ECED1_0120 or ECED1_4772 or MetaCyc_GJCU_854_MONOMER or MetaCyc_GJCU_123_MONOMER

6. ATP:oxaloacetate carboxy-lyase (transphosphorylating;phosphoenolpyruvate-forming), EC 4.1.1.49
   CO(2) + ADP + phosphoenolpyruvate <-> ATP + oxaloacetate  (intracellular)
   Genes: ECED1_4063 or ECED1_4661 or MetaCyc_GJCU_4108_MONOMER

7. acetyl-CoA:oxaloacetate C-acetyltransferase (thioester-hydrolysing), EC 2.3.3.1, 2.3.3.3, 4.1.3.7
   H2O + acetyl-CoA(4-) + oxaloacetate <-> H(+) + CoA + citrate  (intracellular)
   Genes: ECED1_0689 or ECED1_0612 or ECED1_0613 or ECED1_0614 or MetaCyc_GJCU_367_MONOMER or MetaCyc_GJCU_698_MONOMER

8. citrate hydro-lyase (cis-aconitate-forming), EC 4.2.1.3, 4.2.1.4
   H2O + cis-aconitate(3-) <-> citrate  (intracellular)
   Genes: ECED1_0122 or ECED1_0735 or MetaCyc_GJCU_127_MONOMER

9. acetyl-CoA:oxaloacetate C-acetyltransferase [(pro-S)-carboxymethyl-forming, ADP-phosphorylating], EC 2.3.3.8, 4.1.3.6
   CoA + citrate + ATP <-> acetyl-CoA(4-) + oxaloacetate + ADP + phosphate  (intracellular)
   Genes: ECED1_0689 or ECED1_0612 or ECED1_0613 or ECED1_0614

10. acetyl-CoA:enzyme N6-(dihydrolipoyl)lysine S-acetyltransferase, EC 2.3.1.12
   dihydrolipoylprotein + acetyl-CoA(4-) <-> CoA + [Dihydrolipoyllysine-residue acetyltransferase] S-acetyldihydrolipoyllysine  (intracellular)
   Genes: ECED1_0119 or ECED1_0118 or ECED1_0120 or ECED1_4772

11. pyruvate:ferredoxin 2-oxidoreductase (CoA-acetylating), EC 1.2.7.-, 1.2.7.1
   H(+) + CO(2) + reduced ferredoxin + acetyl-CoA(4-) <-> CoA + oxidized ferredoxin + pyruvate  (intracellular)
   Genes: ECED1_0118 or ECED1_0119 or ECED1_0120 or ECED1_0787 or ECED1_0930 or ECED1_3461 or ECED1_3779 or ECED1_4656 or ECED1_4772 or ECED1_1561

12. 2-oxoglutarate:ferredoxin oxidoreductase (decarboxylating), EC 1.2.7.3
   2 H(+) + CO(2) + 2 reduced ferredoxin + succinyl-CoA(5-) <-> CoA + 2 oxidized ferredoxin + 2-oxoglutarate  (intracellular)
   Genes: ECED1_0120 or ECED1_0695 or ECED1_0696 or ECED1_4771 or ECED1_4772

13. Isocitrate:NAD+ oxidoreductase (decarboxylating), EC 1.1.1.286, 1.1.1.41
   NAD(+) + isocitrate(3-) <-> NADH(2-) + CO(2) + 2-oxoglutarate  (intracellular)
   Genes: ECED1_1280

14. GTP:oxaloacetate carboxy-lyase (adding GTP;phosphoenolpyruvate-forming), EC 4.1.1.32
   H(+) + oxaloacetate + GTP <-> CO(2) + GDP(2-) + phosphoenolpyruvate  (intracellular)
   Genes: ECED1_4063 or ECED1_4661

15. ITP:oxaloacetate carboxy-lyase (adding ITP; phosphoenolpyruvate-forming), EC 4.1.1.32, 4.1.1.49
   H(+) + CO(2) + phosphoenolpyruvate + IDP <-> ITP(3-) + oxaloacetate  (intracellular)
   Genes: ECED1_4063 or ECED1_4661

16. Succinate:CoA ligase (IDP-forming), EC 6.2.1.4
   H(+) + phosphate + IDP + succinyl-CoA(5-) <-> CoA + succinate(2-) + ITP(3-)  (intracellular)
   Genes: ECED1_0697 or ECED1_0698 or ECED1_4773 or ECED1_4774

17. Succinate:CoA ligase (ADP-forming), EC 6.2.1.4, 6.2.1.5
   ADP + phosphate + succinyl-CoA(5-) <-> CoA + succinate(2-) + ATP  (intracellular)
   Genes: ECED1_0697 or ECED1_0698 or ECED1_4773 or ECED1_4774

18. Succinate:CoA ligase (GDP-forming), EC 6.2.1.4
   H(+) + CoA + succinate(2-) + GTP <-> GDP(2-) + phosphate + succinyl-CoA(5-)  (intracellular)
   Genes: ECED1_0697 or ECED1_0698 or ECED1_4773 or ECED1_4774

19. succinyl-CoA:enzyme N6-(dihydrolipoyl)lysine S-succinyltransferase, EC 2.3.1.61
   dihydrolipoylprotein + succinyl-CoA(5-) <-> CoA + [Dihydrolipoyllysine-residue succinyltransferase] S-succinyldihydrolipoyllysine  (intracellular)
   Genes: ECED1_0696 or ECED1_4771 or ECED1_0120 or ECED1_0695 or ECED1_4772

20. Succinate:ubiquinone oxidoreductase, EC 1.3.5.1
   succinate(2-) + Ubiquinone <-> Ubiquinol + fumarate(2-)  (intracellular)
   Genes: ECED1_0691 or ECED1_0692 or ECED1_0693 or ECED1_0694 or ECED1_4940 or ECED1_4941 or ECED1_4942 or ECED1_4943

21. (S)-malate hydro-lyase (fumarate-forming), EC 4.2.1.2
   H2O + fumarate(2-) <-> (S)-malate  (intracellular)
   Genes: ECED1_1810 or ECED1_1811 or ECED1_4855 or MetaCyc_GJCU_1831_MONOMER or MetaCyc_GJCU_1832_MONOMER or MetaCyc_GJCU_4900_MONOMER

22. (S)-malate:NAD+ oxidoreductase, EC 1.1.1.299, 1.1.1.37, 1.1.1.38
   H(+) + NADH(2-) + oxaloacetate <-> NAD(+) + (S)-malate  (intracellular)
   Genes: ECED1_3886 or MetaCyc_GJCU_3936_MONOMER

23. enzyme N6-(dihydrolipoyl)lysine:NAD+ oxidoreductase, EC 1.8.1.4
   H(+) + NADH(2-) + Enzyme N6-(lipoyl)lysine <-> dihydrolipoylprotein + NAD(+)  (intracellular)
   Genes: ECED1_0120 or ECED1_4772 or ECED1_0695 or ECED1_0696 or ECED1_4771 or ECED1_0118 or ECED1_0119

24. Isocitrate:NADP+ oxidoreductase, EC 1.1.1.42
   H(+) + oxalatosuccinate(3-) + NADPH <-> NADP(+) + isocitrate(3-)  (intracellular)
   Genes: ECED1_1280

25. isocitrate hydro-lyase (cis-aconitate-forming), EC 4.2.1.3
   H2O + cis-aconitate(3-) <-> isocitrate(3-)  (intracellular)
   Genes: ECED1_0122 or ECED1_0735